Lactobacillus helveticus ATCC 10386 (Tjmoutinho/Lactobacillus): Reactions with no subsystem (part 2 of 2)
Organism: Lactobacillus helveticus
278 reactions and 199 genes.

- NADPH + H+ + 10-methyl-3-oxo-dodecanoyl-ACP → NADP + 10-methyl-3-hydroxy-dodecanoyl-ACP in the cytosol. 10-methyl-3-oxo-dodecanoyl-ACP:NADP+ oxidoreductase (EC 1.1.1.0), no gene assigned.
- 10-methyl-3-hydroxy-dodecanoyl-ACP → H2O + 10-methyl-trans-dodec-2-enoyl-ACP in the cytosol. 10-methyl-3-hydroxy-dodecanoyl-ACP hydro-lyase (EC 4.2.1.0), no gene assigned.
- NADH + H+ + 10-methyl-trans-dodec-2-enoyl-ACP → NAD + 10-methyl-dodecanoyl-ACP in the cytosol. 10-methyl-trans-dodec-2-enoyl-ACP:NAD+ oxidoreductase (A-specific) (EC 1.3.1.0), encoded by 1587_._20_._peg_._1726.
- Malonyl-acyl-carrierprotein- + 10-methyl-dodecanoyl-ACP → CO2 + ACP + 12-methyl-3-oxo-tetra-decanoyl-ACP in the cytosol. 10-methyl-dodecanoyl-ACP:malonyl-[acyl-carrier-protein] C-acyltransferase (decarboxylating) (EC 2.3.1.0), encoded by 1587_._20_._peg_._1732 and 1587_._20_._peg_._1736.
- NADPH + H+ + 12-methyl-3-oxo-tetra-decanoyl-ACP → NADP + 12-methyl-3-hydroxy-tetra-decanoyl-ACP in the cytosol. 12-methyl-3-oxo-tetra-decanoyl-ACP:NADP+ oxidoreductase (EC 1.1.1.0), no gene assigned.
- 12-methyl-3-hydroxy-tetra-decanoyl-ACP → H2O + 12-methyl-trans-tetra-dec-2-enoyl-ACP in the cytosol. 12-methyl-3-hydroxy-tetra-decanoyl-ACP hydro-lyase (EC 4.2.1.0), no gene assigned.
- NADH + H+ + 12-methyl-trans-tetra-dec-2-enoyl-ACP → NAD + 12-methyl-tetra-decanoyl-ACP in the cytosol. 12-methyl-trans-tetra-dec-2-enoyl-ACP:NAD+ oxidoreductase (A-specific) (EC 1.3.1.0), encoded by 1587_._20_._peg_._1726.
- Malonyl-acyl-carrierprotein- + 12-methyl-tetra-decanoyl-ACP → CO2 + ACP + 14-methyl-3-oxo-hexa-decanoyl-ACP in the cytosol. 12-methyl-tetra-decanoyl-ACP:malonyl-[acyl-carrier-protein] C-acyltransferase (decarboxylating) (EC 2.3.1.0), encoded by 1587_._20_._peg_._1732 and 1587_._20_._peg_._1736.
- NADPH + H+ + 14-methyl-3-oxo-hexa-decanoyl-ACP → NADP + 14-methyl-3-hydroxy-hexa-decanoyl-ACP in the cytosol. 14-methyl-3-oxo-hexa-decanoyl-ACP:NADP+ oxidoreductase (EC 1.1.1.0), no gene assigned.
- 14-methyl-3-hydroxy-hexa-decanoyl-ACP → H2O + 14-methyl-trans-hexa-dec-2-enoyl-ACP in the cytosol. 14-methyl-3-hydroxy-hexa-decanoyl-ACP hydro-lyase (EC 4.2.1.0), no gene assigned.
- NADH + H+ + 14-methyl-trans-hexa-dec-2-enoyl-ACP → NAD + 14-methyl-hexa-decanoyl-ACP in the cytosol. 14-methyl-trans-hexa-dec-2-enoyl-ACP:NAD+ oxidoreductase (A-specific) (EC 1.3.1.0), encoded by 1587_._20_._peg_._1726.
- → DNA replication in the cytosol. DNA replication, encoded by (1587_._20_._peg_._1573 or 1587_._20_._peg_._975) and 1587_._20_._peg_._1001 and 1587_._20_._peg_._1125 and 1587_._20_._peg_._1126 and 1587_._20_._peg_._1269 and 1587_._20_._peg_._1291 and 1587_._20_._peg_._1446 and 1587_._20_._peg_._1888 and 1587_._20_._peg_._1889 and 1587_._20_._peg_._1892 and 1587_._20_._peg_._1893 and 1587_._20_._peg_._1895 and 1587_._20_._peg_._380 and 1587_._20_._peg_._386 and 1587_._20_._peg_._521 and 1587_._20_._peg_._842 and 1587_._20_._peg_._981 and 1587_._20_._peg_._982 and 1587_._20_._peg_._989.
- ATP + H+ + ribose-5-phosphate ⇌ ADP + Ribose 1,5-bisphosphate in the cytosol. ATP:D-ribose-5-phosphate 1-phosphotransferase (EC 2.7.1.18), encoded by 1587_._20_._peg_._749.
- CTP + 1,2-diisohexadecanoyl-sn-glycerol 3-phosphate ⇌ PPi + H+ + CDP-1,2-diisohexadecanoylglycerol in the cytosol. isohexadecanoyl-phosphatidate cytidylyltransferase (EC 2.7.7.41), encoded by 1587_._20_._peg_._1242.
- CMP-N-acetylneuraminate + GT1a ⇌ CMP + H+ + GQ1 in the cytosol. rxn03463 (EC 2.4.99.8), encoded by 1587_._20_._peg_._1298.
- Neu5Ac + GT1b ⇌ H2O + GQ1 in the cytosol. Acylneuraminyl hydrolase (EC 3.2.1.18), encoded by 1587_._20_._peg_._883.
- H2O + LACT ⇌ D-Glucose + Galactose in the cytosol. Lactose galactohydrolase (EC 3.2.1.108, 3.2.1.23), encoded by 1587_._20_._peg_._1395 or 1587_._20_._peg_._1387 or 1587_._20_._peg_._1396 or 1587_._20_._peg_._1387.
- H2O + Maltopentaose ⇌ D-Glucose + Maltotetraose in the cytosol. Maltodextrin glucosidase (maltopentaose), encoded by 1587_._20_._peg_._1790.
- H2O + Maltohexaose ⇌ D-Glucose + Maltopentaose in the cytosol. Maltodextrin glucosidase (maltohexaose), encoded by 1587_._20_._peg_._1790.
- H2O + Maltotetraose ⇌ D-Glucose + Amylotriose in the cytosol. Maltodextrin glucosidase (maltotetraose), encoded by 1587_._20_._peg_._1790.
- D-Glucose ⇌ D-Fructose in the cytosol. D-glucose aldose-ketose-isomerase (EC 5.3.1.5), encoded by 1587_._20_._peg_._743.
- ATP + D-Fructose ⇌ ADP + H+ + D-fructose-6-phosphate in the cytosol. ATP:D-fructose 6-phosphotransferase (EC 2.7.1.1, 2.7.1.4), encoded by 1587_._20_._peg_._15.
- ITP + D-fructose-6-phosphate ⇌ H+ + IDP + D-fructose-1,6-bisphosphate in the cytosol. ITP:D-fructose-6-phosphate 1-phosphotransferase (EC 2.7.1.11), encoded by 1587_._20_._peg_._1863 or 1587_._20_._peg_._1864.
- UTP + D-fructose-6-phosphate ⇌ UDP + H+ + D-fructose-1,6-bisphosphate in the cytosol. UTP:D-fructose-6-phosphate 1-phosphotransferase (EC 2.7.1.11), encoded by 1587_._20_._peg_._1863 or 1587_._20_._peg_._1864.
- ADP + D-fructose-6-phosphate ⇌ AMP + 2 H+ + D-fructose-1,6-bisphosphate in the cytosol. ADP:D-fructose-6-phosphate 1-phosphotransferase (EC 2.7.1.146), encoded by 1587_._20_._peg_._573.
- CTP + D-fructose-6-phosphate ⇌ H+ + CDP + D-fructose-1,6-bisphosphate in the cytosol. CTP:D-fructose-6-phosphate 1-phosphotransferase (EC 2.7.1.11), encoded by 1587_._20_._peg_._1863 or 1587_._20_._peg_._1864.
- D-mannose-6-phosphate ⇌ D-fructose-6-phosphate in the cytosol. D-mannose-6-phosphate aldose-ketose-isomerase (EC 5.3.1.8), encoded by 1587_._20_._peg_._737.
- D-glucose-6-phosphate ⇌ D-fructose-6-phosphate in the cytosol. D-glucose-6-phosphate aldose-ketose-isomerase (EC 5.3.1.9), encoded by 1587_._20_._peg_._743.
- H2O + D-Fructose 2,6-bisphosphate ⇌ Phosphate + 2 H+ + D-fructose-6-phosphate in the cytosol. beta-D-fructose-2,6-bisphosphate 2-phosphohydrolase (EC 3.1.3.46), encoded by 1587_._20_._peg_._1080 or 1587_._20_._peg_._1360.
- H2O + Maltoheptaose ⇌ D-Glucose + Maltohexaose in the cytosol. Maltodextrin glucosidase (maltoheptaose), encoded by 1587_._20_._peg_._1790.
- H2O + alpha-Methyl-D-glucoside ⇌ D-Glucose + Methanol in the cytosol. beta-glucosidase (methyl-alpha-D-glucoside) (EC 3.2.1.21), encoded by 1587_._20_._peg_._883.
- H2O + beta-Methylglucoside ⇌ D-Glucose + Methanol in the cytosol. beta-glucosidase (EC 3.2.1.21), encoded by 1587_._20_._peg_._883.
- H2O + GA1 ⇌ Galactose + GA2 in the cytosol. Gal-beta1->3GalNAc-beta1->4Gal-beta1->4Glc-beta1->1'Cer galactohydrolase (EC 3.2.1.23), encoded by 1587_._20_._peg_._1387.
- H2O + GM2 ⇌ Neu5Ac + GA2 in the cytosol. rxn06752 (EC 3.2.1.18), encoded by 1587_._20_._peg_._883.
- Neu5Ac + LacCer ⇌ H2O + GM3 in the cytosol. rxn06394 (EC 3.2.1.18), encoded by 1587_._20_._peg_._883.
- H2O + GT1b ⇌ Neu5Ac + GD1b in the cytosol. rxn03467 (EC 3.2.1.18), encoded by 1587_._20_._peg_._883.
- Neu5Ac + GM1 ⇌ H2O + GD1a in the cytosol. rxn06760 (EC 3.2.1.18), encoded by 1587_._20_._peg_._883.
- CMP-N-acetylneuraminate + GD1a ⇌ CMP + H+ + GT1b in the cytosol. rxn03185 (EC 2.4.99.8), encoded by 1587_._20_._peg_._1298.
- CMP-N-acetylneuraminate + GM1 ⇌ CMP + H+ + GD1b in the cytosol. rxn06759 (EC 2.4.99.8), encoded by 1587_._20_._peg_._1298.
- ATP + Nucleoside phosphate ⇌ ADP + NDP in the cytosol. ATP:nucleoside-phosphate phosphotransferase (EC 2.7.4.4), encoded by 1587_._20_._peg_._1293.
- L-Serine + Homocysteine ⇌ H2O + Cystathionine in the cytosol. L-Serine hydro-lyase (adding homocysteine) (EC 4.2.1.22), encoded by 1587_._20_._peg_._1705 or 1587_._20_._peg_._1705.
- CTP + 1,2-ditetradec-7-enoyl-sn-glycerol 3-phosphate ⇌ PPi + H+ + CDP-1,2-ditetradec-7-enoylglycerol in the cytosol. CDP-diacylglycerol synthetase (n-C14:1) (EC 2.7.7.41), encoded by 1587_._20_._peg_._1242.
- H2S2O3 + O-Acetyl-L-serine + trdrd → Acetate + H+ + Sulfite + L-Cysteine + trdox in the cytosol. O3-acetyl-L-serine:thiosulfate 2-amino-2-carboxyethyltransferase (reducing, L-cysteine-forming) (EC 2.5.1.47, 2.5.1.49), encoded by 1587_._20_._peg_._1221.
- Citrate ⇌ Acetate + Oxaloacetate in the cytosol. citrate oxaloacetate-lyase (forming acetate from the pro-S carboxymethyl group of citrate) (EC 4.1.3.6), encoded by 1587_._20_._peg_._932 or 1587_._20_._peg_._933 or 1587_._20_._peg_._931.
- NAD + (R)-Mandelate ⇌ NADH + H+ + Benzoylformate in the cytosol. rxn02687 (EC 1.1.1.379, 1.2.1.-), encoded by 1587_._20_._peg_._862.
- H+ + 2-Aryl-2-methylmalonate ⇌ CO2 + 2-Arylpropionate in the cytosol. 2-Aryl-2-methylmalonate carboxy-lyase (EC 4.1.1.76), encoded by 1587_._20_._peg_._398 or 1587_._20_._peg_._399 or 1587_._20_._peg_._400 or 1587_._20_._peg_._401.
- ATP + Volemulose ⇌ ADP + Sedoheptulose 1-phosphate in the cytosol. ATP:sedoheptulose 1-phosphotransferase (EC 2.7.1.3), encoded by 1587_._20_._peg_._1588.
- NADH + 2 H+ + Riboflavin ⇌ NAD + Reduced riboflavin in the cytosol. reduced-riboflavin:NAD+ oxidoreductase (EC 1.5.1.30, 1.5.1.41), encoded by 1587_._20_._peg_._1301.
- NAD + TTP ⇌ NADP + H+ + dTDP in the cytosol. NAD kinase (dTTP) (EC 2.7.1.23), encoded by 1587_._20_._peg_._645.
- H2O + gly-pro-L → Glycine + L-Proline in the cytosol. methionyl aminopeptidase, encoded by 1587_._20_._peg_._607 or 1587_._20_._peg_._1305.
- CTP + 1,2-diisotetradecanoyl-sn-glycerol 3-phosphate ⇌ PPi + H+ + CDP-1,2-diisotetradecanoylglycerol in the cytosol. isotetradecanoyl-phosphatidate cytidylyltransferase (EC 2.7.7.41), encoded by 1587_._20_._peg_._1242.
- L-Lactate + Ubiquinone-8 → Pyruvate + Ubiquinol-8 in the cytosol. lactate oxidation (EC 1.1.2.3), encoded by 1587_._20_._peg_._1416 or 1587_._20_._peg_._280 or 1587_._20_._peg_._919.
- H2O + H+ + Biuret ⇌ CO2 + NH3 + Urea in the cytosol. Biuret amidohydrolase (EC 3.5.1.84), encoded by 1587_._20_._peg_._833 or 1587_._20_._peg_._87.
- NADH + H+ + 14-methyl-trans-pentadec-2-enoyl-ACP → NAD + 14-methyl-pentadecanoyl-ACP in the cytosol. 14-methyl-trans-pentadec-2-enoyl-ACP:NAD+ oxidoreductase (A-specific) (EC 1.3.1.0), encoded by 1587_._20_._peg_._1726.
- ATP + NH3 + Undecaprenyl-diphospho-N-acetylmuramoyl-(N-acetylglucosamine)-L-alanyl-D-glutamyl-L-lysyl-D-alanyl-D-alanine → ADP + Phosphate + H+ + Undecaprenyl-diphospho-N-acetylmuramoyl-(N-acetylglucosamine)-L-alanyl-D-glutaminyl-L-lysyl-D-alanyl-D-alanine in the cytosol. Undecaprenyl-diphospho-N-acetylmuramoyl-(N-acetylglucosamine)- (EC 6.3.1.2), encoded by 1587_._20_._peg_._1401.
- NADH + H+ + 10-methyl-trans-undec-2-enoyl-ACP → NAD + 10-methyl-undecanoyl-ACP in the cytosol. 10-methyl-trans-undec-2-enoyl-ACP:NAD+ oxidoreductase (A-specific) (EC 1.3.1.0), encoded by 1587_._20_._peg_._1726.
- Malonyl-acyl-carrierprotein- + 10-methyl-undecanoyl-ACP → CO2 + ACP + 12-methyl-3-oxo-tridecanoyl-ACP in the cytosol. 10-methyl-undecanoyl-ACP:malonyl-[acyl-carrier-protein] C-acyltransferase (decarboxylating) (EC 2.3.1.0), encoded by 1587_._20_._peg_._1732 and 1587_._20_._peg_._1736.
- NADH + H+ + 6-methyl-trans-hept-2-enoyl-ACP → NAD + 6-methyl-heptanoyl-ACP in the cytosol. 6-methyl-trans-hept-2-enoyl-ACP:NAD+ oxidoreductase (A-specific) (EC 1.3.1.0), encoded by 1587_._20_._peg_._1726.
- Malonyl-acyl-carrierprotein- + 6-methyl-heptanoyl-ACP → CO2 + ACP + 8-methyl-3-oxo-nonanoyl-ACP in the cytosol. 6-methyl-heptanoyl-ACP:malonyl-[acyl-carrier-protein] C-acyltransferase (decarboxylating) (EC 2.3.1.0), encoded by 1587_._20_._peg_._1732 and 1587_._20_._peg_._1736.
- H+ + dATP + GMP ⇌ GDP + dADP in the cytosol. guanylate kinase (GMP:dATP), encoded by 1587_._20_._peg_._1293.
- NAD + 5beta-Cholestane-3alpha,7alpha,26-triol ⇌ NADH + H+ + 3alpha,7alpha-Dihydroxy-5beta-cholestan-26-al in the cytosol. rxn03282 (EC 1.1.1.1), encoded by 1587_._20_._peg_._467.
- H2O + Brachiose → 2 D-Glucose in the cytosol. Isomaltose 6-alpha-D-glucanohydrolase (EC 3.2.1.10), encoded by 1587_._20_._peg_._1790.
- → RNA transcription in the cytosol. RNA transcription, encoded by 1587_._20_._peg_._109 and 1587_._20_._peg_._110 and 1587_._20_._peg_._1187 and 1587_._20_._peg_._1237 and 1587_._20_._peg_._1270 and 1587_._20_._peg_._1886 and 1587_._20_._peg_._294 and 1587_._20_._peg_._295 and 1587_._20_._peg_._327.
- CTP + 1,2-didodecanoyl-sn-glycerol 3-phosphate ⇌ PPi + H+ + CDP-1,2-didodecanoylglycerol in the cytosol. CDP-diacylglycerol synthetase (n-C12:0) (EC 2.7.7.41), encoded by 1587_._20_._peg_._1242.
- alpha-D-Hexose 1-phosphate ⇌ alpha-D-Hexose 6-phosphate in the cytosol. alpha-D-Hexose 1-phosphate 1,6-phosphomutase (EC 5.4.2.2), encoded by 1587_._20_._peg_._1787.
- H2O + Ala-Leu → L-Alanine + L-Leucine in the cytosol. aminopeptidase (EC 3.4.13.18), encoded by 1587_._20_._peg_._607 or 1587_._20_._peg_._1305.
- 24 CDPglycerol + Diglucosyl-1,2 diisotetradecanoylglycerol ⇌ 24 CMP + 24 H+ + Isotetradecanoyllipoteichoic acid (n=24), linked, unsubstituted in the cytosol. isotetradecanoyl-lipoteichoic acid synthesis (n=24), linked, unsubstituted (EC 2.7.8.12), encoded by 1587_._20_._peg_._516.
- 24 ATP + 24 D-Alanine + Isotetradecanoyllipoteichoic acid (n=24), linked, unsubstituted → 24 PPi + 24 AMP + 48 H+ + Isotetradecanoyllipoteichoic acid (n=24), linked, D-alanine substituted in the cytosol. isotetradecanoyl-lipoteichoic acid synthesis (n=24), unlinked, D-alanine substituted, encoded by 1587_._20_._peg_._1836.
- 24 UDP-glucose + Isotetradecanoyllipoteichoic acid (n=24), linked, unsubstituted ⇌ 24 UDP + Isotetradecanoyllipoteichoic acid (n=24), linked, glucose substituted in the cytosol. isotetradecanoyl-lipoteichoic acid synthesis (n=24), linked, glucose substituted (EC 2.4.1.52), encoded by 1587_._20_._peg_._509.
- NAD + Secondary alcohol ⇌ NADH + H+ + Ketone in the cytosol. Secondary_alcohol:NAD+ oxidoreductase (EC 1.1.1.1), encoded by 1587_._20_._peg_._467.
- → Protein biosynthesis in the cytosol. Protein biosynthesis, encoded by (1587_._20_._peg_._314 or 1587_._20_._peg_._722) and 1587_._20_._peg_._11 and 1587_._20_._peg_._1160 and 1587_._20_._peg_._1189 and 1587_._20_._peg_._1190 and 1587_._20_._peg_._1196 and 1587_._20_._peg_._1247 and 1587_._20_._peg_._1258 and 1587_._20_._peg_._1261 and 1587_._20_._peg_._1282 and 1587_._20_._peg_._1290 and 1587_._20_._peg_._1306 and 1587_._20_._peg_._1307 and 1587_._20_._peg_._1410 and 1587_._20_._peg_._1418 and 1587_._20_._peg_._1419 and 1587_._20_._peg_._1434 and 1587_._20_._peg_._1435 and 1587_._20_._peg_._1445 and 1587_._20_._peg_._1523 and 1587_._20_._peg_._1548 and 1587_._20_._peg_._1555 and 1587_._20_._peg_._1887 and 1587_._20_._peg_._1894 and 1587_._20_._peg_._1896 and 1587_._20_._peg_._214 and 1587_._20_._peg_._230 and 1587_._20_._peg_._234 and 1587_._20_._peg_._273 and 1587_._20_._peg_._286 and 1587_._20_._peg_._290 and 1587_._20_._peg_._297 and 1587_._20_._peg_._298 and 1587_._20_._peg_._300 and 1587_._20_._peg_._301 and 1587_._20_._peg_._302 and 1587_._20_._peg_._303 and 1587_._20_._peg_._304 and 1587_._20_._peg_._305 and 1587_._20_._peg_._306 and 1587_._20_._peg_._307 and 1587_._20_._peg_._308 and 1587_._20_._peg_._309 and 1587_._20_._peg_._310 and 1587_._20_._peg_._311 and 1587_._20_._peg_._312 and 1587_._20_._peg_._313 and 1587_._20_._peg_._315 and 1587_._20_._peg_._316 and 1587_._20_._peg_._317 and 1587_._20_._peg_._318 and 1587_._20_._peg_._319 and 1587_._20_._peg_._320 and 1587_._20_._peg_._324 and 1587_._20_._peg_._325 and 1587_._20_._peg_._326 and 1587_._20_._peg_._328 and 1587_._20_._peg_._333 and 1587_._20_._peg_._334 and 1587_._20_._peg_._352 and 1587_._20_._peg_._353 and 1587_._20_._peg_._365 and 1587_._20_._peg_._375 and 1587_._20_._peg_._427 and 1587_._20_._peg_._524 and 1587_._20_._peg_._525 and 1587_._20_._peg_._526 and 1587_._20_._peg_._771 and 1587_._20_._peg_._795 and 1587_._20_._peg_._819 and 1587_._20_._peg_._843 and 1587_._20_._peg_._844 and 1587_._20_._peg_._953 and 1587_._20_._peg_._954 and 1587_._20_._peg_._972.
- CTP + 1,2-dihexadec-9-enoyl-sn-glycerol 3-phosphate ⇌ PPi + H+ + CDP-1,2-dihexadec-9-enoylglycerol in the cytosol. CDP-diacylglycerol synthetase (n-C16:1) (EC 2.7.7.41), encoded by 1587_._20_._peg_._1242.
- CTP + 1,2-dianteisopentadecanoyl-sn-glycerol 3-phosphate ⇌ PPi + H+ + CDP-1,2-dianteisopentadecanoylglycerol in the cytosol. anteisopentadecanoyl-phosphatidate cytidylyltransferase (EC 2.7.7.41), encoded by 1587_._20_._peg_._1242.
- 5 H2O + Dextrin → 6 D-Glucose in the cytosol. Maltodextrin glucosidase (dextrin), encoded by 1587_._20_._peg_._1790.
- UDP-glucosamine ⇌ UDP-galactosamine in the cytosol. UDPglucosamine 4-epimerase (EC 5.1.3.16), encoded by 1587_._20_._peg_._1397.
- H2O + Arbutin-6P ⇌ D-glucose-6-phosphate + Quinol in the cytosol. Arbutin 6-phosphate glucohydrolase (EC 3.2.1.86), encoded by 1587_._20_._peg_._1499 or 1587_._20_._peg_._715 or 1587_._20_._peg_._716 or 1587_._20_._peg_._717 or 1587_._20_._peg_._870 or 1587_._20_._peg_._871 or 1587_._20_._peg_._872 or 1587_._20_._peg_._879 or 1587_._20_._peg_._883.
- H2O + Salicin-6P → D-glucose-6-phosphate + Saligenin in the cytosol. 6-phospho-beta-glucosidase, encoded by 1587_._20_._peg_._1499 or 1587_._20_._peg_._715 or 1587_._20_._peg_._716 or 1587_._20_._peg_._717 or 1587_._20_._peg_._870 or 1587_._20_._peg_._871 or 1587_._20_._peg_._872 or 1587_._20_._peg_._879 or 1587_._20_._peg_._883.
- ATP + Phycite ⇌ ADP + D-Erythritol 4-phosphate in the cytosol. ATP:erythritol 4-phosphotransferase (EC 2.7.1.27), encoded by 1587_._20_._peg_._1794 or 1587_._20_._peg_._1795 or 1587_._20_._peg_._1796.
- hexadecanoyl-acp + Malonyl-acyl-carrierprotein- → CO2 + ACP + 3-Oxooctodecanoyl-ACP in the cytosol. 3-Oxooctodecanoyl-ACP:malonyl-[acyl-carrier-protein] C-acyltransferase (decarboxylating) (EC 2.3.1.0), encoded by 1587_._20_._peg_._1732 and 1587_._20_._peg_._1736.
- H2O + 5-Hydroxyisourate → CO2 + H+ + (R)-Allantoin in the cytosol. rxn04132, no gene assigned.
- 24 CDPglycerol + Diglucosyl-1,2 dianteisopentadecanoylglycerol ⇌ 24 CMP + 24 H+ + Anteisopentadecanoyllipoteichoic acid (n=24), linked, unsubstituted in the cytosol. anteisopentadecanoyl-lipoteichoic acid synthesis (n=24), linked, unsubstituted (EC 2.7.8.12), encoded by 1587_._20_._peg_._516.
- 24 UDP-glucose + Anteisopentadecanoyllipoteichoic acid (n=24), linked, unsubstituted ⇌ 24 UDP + Anteisopentadecanoyllipoteichoic acid (n=24), linked, glucose substituted in the cytosol. anteisopentadecanoyl-lipoteichoic acid synthesis (n=24), linked, glucose substituted (EC 2.4.1.52), encoded by 1587_._20_._peg_._509.
- 24 ATP + 24 D-Alanine + Anteisopentadecanoyllipoteichoic acid (n=24), linked, unsubstituted → 24 PPi + 24 AMP + 47 H+ + Anteisopentadecanoyllipoteichoic acid (n=24), linked, D-alanine substituted in the cytosol. anteisopentadecanoyl-lipoteichoic acid synthesis (n=24), unlinked, D-alanine substituted, encoded by 1587_._20_._peg_._1836.
- ATP + Protein histidine ⇌ ADP + H+ + Protein N-pros-phosphohistidine in the cytosol. ATP:protein-L-histidine N(pi)-phosphotransferase (EC 2.7.13.1), encoded by 1587_._20_._peg_._1791 or 1587_._20_._peg_._474 or 1587_._20_._peg_._732.
- L-Serine + Selenohomocysteine ⇌ H2O + Selenocystathionine in the cytosol. L-Serine hydro-lyase (adding homocysteine) (EC 4.2.1.22), encoded by 1587_._20_._peg_._1705.
- CTP + 1,2-dioctadec-11-enoyl-sn-glycerol 3-phosphate ⇌ PPi + H+ + CDP-1,2-dioctadec-11-enoylglycerol in the cytosol. CDP-diacylglycerol synthetase (n-C18:1) (EC 2.7.7.41), encoded by 1587_._20_._peg_._1242.
- CMP-N-acetylneuraminate + GM2 ⇌ CMP + H+ + GD2 in the cytosol. rxn06750 (EC 2.4.99.8), encoded by 1587_._20_._peg_._1298.
- CTP + 1,2-dihexadecanoyl-sn-glycerol 3-phosphate ⇌ PPi + H+ + CDP-1,2-dihexadecanoylglycerol in the cytosol. CDP-diacylglycerol synthetase (n-C16:0) (EC 2.7.7.41), encoded by 1587_._20_._peg_._1242.
- NADH + H+ + 4-methyl-trans-pent-2-enoyl-ACP → NAD + 4-methyl-pentanoyl-ACP in the cytosol. 4-methyl-trans-pent-2-enoyl-ACP:NAD+ oxidoreductase (A-specific) (EC 1.3.1.0), encoded by 1587_._20_._peg_._1726.
- Malonyl-acyl-carrierprotein- + 4-methyl-pentanoyl-ACP → CO2 + ACP + 6-methyl-3-oxo-heptanoyl-ACP in the cytosol. 4-methyl-pentanoyl-ACP:malonyl-[acyl-carrier-protein] C-acyltransferase (decarboxylating) (EC 2.3.1.0), encoded by 1587_._20_._peg_._1732 and 1587_._20_._peg_._1736.
- NADH + H+ + 12-methyl-trans-tridec-2-enoyl-ACP → NAD + 12-methyl-tridecanoyl-ACP in the cytosol. 12-methyl-trans-tridec-2-enoyl-ACP:NAD+ oxidoreductase (A-specific) (EC 1.3.1.0), encoded by 1587_._20_._peg_._1726.
- Malonyl-acyl-carrierprotein- + 12-methyl-tridecanoyl-ACP → CO2 + ACP + 14-methyl-3-oxo-pentadecanoyl-ACP in the cytosol. 12-methyl-tridecanoyl-ACP:malonyl-[acyl-carrier-protein] C-acyltransferase (decarboxylating) (EC 2.3.1.0), encoded by 1587_._20_._peg_._1732 and 1587_._20_._peg_._1736.
- Protein serine ⇌ [Protein]-D-serine in the cytosol. [Protein]-L-serine epimerase (EC 5.1.1.16), encoded by 1587_._20_._peg_._435.
- ADP + ribose-5-phosphate ⇌ Phosphate + ADPribose in the cytosol. ADP:D-ribose-5-phosphate adenylyltransferase (EC 2.7.7.35), encoded by 1587_._20_._peg_._507.
- 24 CDPglycerol + Diglucosyl-1,2 diisopentadecanoylglycerol ⇌ 24 CMP + 24 H+ + Isopentadecanoyllipoteichoic acid (n=24), linked, unsubstituted in the cytosol. isopentadecanoyl-lipoteichoic acid synthesis (n=24), linked, unsubstituted (EC 2.7.8.12), encoded by 1587_._20_._peg_._516.
- 24 UDP-glucose + Isopentadecanoyllipoteichoic acid (n=24), linked, unsubstituted ⇌ 24 UDP + Isopentadecanoyllipoteichoic acid (n=24), linked, glucose substituted in the cytosol. isopentadecanoyl-lipoteichoic acid synthesis (n=24), linked, glucose substituted (EC 2.4.1.52), encoded by 1587_._20_._peg_._509.
- 24 ATP + 24 D-Alanine + Isopentadecanoyllipoteichoic acid (n=24), linked, unsubstituted → 24 PPi + 24 AMP + 48 H+ + Isopentadecanoyllipoteichoic acid (n=24), linked, D-alanine substituted in the cytosol. isopentadecanoyl-lipoteichoic acid synthesis (n=24), unlinked, D-alanine substituted, encoded by 1587_._20_._peg_._1836.
- CMP-N-acetylneuraminate + alpha-N-Acetylneuraminyl-2,3-beta-D-galactosyl-R ⇌ CMP + H+ + alpha-N-Acetylneuraminyl-2,8-alpha-N-acetylneuraminyl-2,3-beta-D- galactosyl-R in the cytosol. CMP-N-acetylneuraminate:alpha-N-acetylneuraminyl-2,3-beta-D-galactoside alpha-2,8-N-acetylneuraminyltransferase (EC 2.4.99.8), encoded by 1587_._20_._peg_._1298.
- 3-Lysolecithin ⇌ 2-Lysolecithin in the cytosol. Lysolecithin 2,3-acylmutase (EC 5.4.1.1), encoded by 1587_._20_._peg_._706.
- CTP + 1,2-diisopentadecanoyl-sn-glycerol 3-phosphate ⇌ PPi + H+ + CDP-1,2-diisopentadecanoylglycerol in the cytosol. isopentadecanoyl-phosphatidate cytidylyltransferase (EC 2.7.7.41), encoded by 1587_._20_._peg_._1242.
- NAD + Dihydrolipoamide ⇌ NADH + H+ + Lipoamide in the cytosol. Dihydrolipoamide:NAD+ oxidoreductase (EC 1.8.1.4), encoded by 1587_._20_._peg_._1090.
- H2O + cellobiose 6-phoshate → D-Glucose + D-glucose-6-phosphate in the cytosol. 6-phospho-beta-D-glucosyl-(1->4)-D-glucose 6-phosphoglucohydrolase (EC 3.2.1.86), encoded by (1587_._20_._peg_._1499 or 1587_._20_._peg_._715 or 1587_._20_._peg_._716 or 1587_._20_._peg_._717 or 1587_._20_._peg_._870 or 1587_._20_._peg_._871 or 1587_._20_._peg_._872 or 1587_._20_._peg_._879 or 1587_._20_._peg_._883) or (1587_._20_._peg_._1499 or 1587_._20_._peg_._715 or 1587_._20_._peg_._716 or 1587_._20_._peg_._717 or 1587_._20_._peg_._870 or 1587_._20_._peg_._871 or 1587_._20_._peg_._872 or 1587_._20_._peg_._879 or 1587_._20_._peg_._883).
- NADH + H+ + 8-methyl-trans-non-2-enoyl-ACP → NAD + 8-methyl-nonanoyl-ACP in the cytosol. 8-methyl-trans-non-2-enoyl-ACP:NAD+ oxidoreductase (A-specific) (EC 1.3.1.0), encoded by 1587_._20_._peg_._1726.
- Malonyl-acyl-carrierprotein- + 8-methyl-nonanoyl-ACP → CO2 + ACP + 10-methyl-3-oxo-undecanoyl-ACP in the cytosol. 8-methyl-nonanoyl-ACP:malonyl-[acyl-carrier-protein] C-acyltransferase (decarboxylating) (EC 2.3.1.0), encoded by 1587_._20_._peg_._1732 and 1587_._20_._peg_._1736.
- 24 CDPglycerol + Diglucosyl-1,2 dimyristoylglycerol ⇌ 24 CMP + 24 H+ + Myristoyllipoteichoic acid (n=24), linked, unsubstituted in the cytosol. myristoyl-lipoteichoic acid synthesis (n=24), linked, unsubstituted (EC 2.7.8.12), encoded by 1587_._20_._peg_._516.
- 24 ATP + 24 D-Alanine + Myristoyllipoteichoic acid (n=24), linked, unsubstituted → 24 PPi + 24 AMP + 50 H+ + Myristoyllipoteichoic acid (n=24), linked, D-alanine substituted in the cytosol. myristoyl-lipoteichoic acid synthesis (n=24), unlinked, D-alanine substituted, encoded by 1587_._20_._peg_._1836.
- 24 UDP-glucose + Myristoyllipoteichoic acid (n=24), linked, unsubstituted ⇌ 24 UDP + Myristoyllipoteichoic acid (n=24), linked, glucose substituted in the cytosol. myristoyl-lipoteichoic acid synthesis (n=24), linked, glucose substituted (EC 2.4.1.52), encoded by 1587_._20_._peg_._509.
- ATP + NH3 + Undecaprenyl-diphospho-N-acetylmuramoyl--N-acetylglucosamine-L-ala-D-glu-meso-2-6-diaminopimeloyl-D-ala-D-ala → ADP + Phosphate + H+ + Undecaprenyl-diphospho-N-acetylmuramoyl-(N-acetylglucosamine)-L-alanyl-D-glutaminyl-meso-2,6-diaminopimeloyl-D-alanyl-D-alanine in the cytosol. Undecaprenyl-diphospho-N-acetylmuramoyl-(N-acetylglucosamine)- (EC 6.3.1.2), encoded by 1587_._20_._peg_._1401.
- 45 CDPglycerol + N-Acetyl-beta-D-mannosaminyl-1,4-N-acetyl-D- glucosaminyldiphosphoundecaprenol ⇌ 45 CMP + 45 H+ + Prenol-45n teichoic acid in the cytosol. CDP-glycerol:poly(glycerophosphate) glycerophosphotransferase (EC 2.7.8.12), encoded by 1587_._20_._peg_._516 and 1587_._20_._peg_._516.
- 45 UDP-glucose + Prenol-45n teichoic acid ⇌ 45 UDP + Prenol-45n teichoic acid-glucose substituted in the cytosol. Poly(glycerol-phosphate) alpha-glucosyltransferase (EC 2.4.1.52), encoded by 1587_._20_._peg_._509.
- 45 ATP + 45 D-Alanine + Prenol-45n teichoic acid → 45 PPi + 45 AMP + 90 H+ + Prenol-45n teichoic acid-alanine substituted in the cytosol. D-alanine-poly(phosphoribitol) ligase (EC 6.1.1.13), encoded by 1587_._20_._peg_._1836 and 1587_._20_._peg_._1838 and 1587_._20_._peg_._1839.
- AMP + Triphosphate ⇌ ADP + PPi in the cytosol. adenylate kinase (Inorganic triphosphate), encoded by 1587_._20_._peg_._322.
- H2O + 5-Hydroxyisourate → CO2 + H+ + Allantoin in the cytosol. rxn04133, no gene assigned.
- 24 CDPglycerol + Diglucosyl-1,2 dipalmitoylglycerol ⇌ 24 CMP + 24 H+ + Palmitoyllipoteichoic acid (n=24), linked, unsubstituted in the cytosol. palmitoyl-lipoteichoic acid synthesis (n=24), linked, unsubstituted (EC 2.7.8.12), encoded by 1587_._20_._peg_._516.
- 24 UDP-glucose + Palmitoyllipoteichoic acid (n=24), linked, unsubstituted ⇌ 24 UDP + Palmitoyllipoteichoic acid (n=24), linked, glucose substituted in the cytosol. palmitoyl-lipoteichoic acid synthesis (n=24), linked, glucose substituted (EC 2.4.1.52), encoded by 1587_._20_._peg_._509.
- 24 ATP + 24 D-Alanine + Palmitoyllipoteichoic acid (n=24), linked, unsubstituted → 24 PPi + 24 AMP + 48 H+ + Palmitoyllipoteichoic acid (n=24), linked, D-alanine substituted in the cytosol. palmitoyl-lipoteichoic acid synthesis (n=24), unlinked, D-alanine substituted, encoded by 1587_._20_._peg_._1836.
- H2O + Acetamide → NH3 + Acetate in the cytosol. Acetamide amidohydrolase (EC 3.5.1.4), encoded by 1587_._20_._peg_._535.
- H2O2 + trdrd → 2 H2O + trdox in the cytosol. hydrogen peroxide reductase (thioredoxin) (EC 1.11.1.-), encoded by Thioredoxin.
- NADH + H+ + trans-Octodec-2-enoyl-ACP → NAD + Octodecanoyl-ACP in the cytosol. trans-Octodec-2-enoyl-ACP:NAD+ oxidoreductase (A-specific) (EC 1.3.1.0), encoded by 1587_._20_._peg_._1726.
- CTP + 1,2-ditetradecanoyl-sn-glycerol 3-phosphate ⇌ PPi + H+ + CDP-1,2-ditetradecanoylglycerol in the cytosol. CDP-diacylglycerol synthetase (n-C14:0) (EC 2.7.7.41), encoded by 1587_._20_._peg_._1242.
- 2-Dehydropantoate ⇌ Formaldehyde + 3-Methyl-2-oxobutanoate in the cytosol. 2-dehydropantoate formaldehyde-lyase (3-methyl-2-oxobutanoate-forming) (EC 2.1.2.11, 4.1.2.12), encoded by 1587_._20_._peg_._1371.
- NAD + Formaldehyde + Mycothiol ⇌ NADH + H+ + S-Formylmycothiol in the cytosol. formaldehyde:NAD+ oxidoreductase (mycothiol-formylating) (EC 1.2.1.-, 1.2.1.66), encoded by 1587_._20_._peg_._862.
- H2O + 30 UDP-glucose + 30 UDP-N-acetyl-D-galactosamine → 30 UDP + 30 H+ + 30 UMP + tcam in the cytosol. TECA4S, no gene assigned.
- O2 + 2 2-Octaprenylphenol → 2 2-Octaprenyl-6-hydroxyphenol in the cytosol. 2-octaprenylphenol hydroxylase, no gene assigned.
- NAD + H+ + 2 Cob(I)yrinate diamide → NADH + 2 Cob(II)yrinate diamide in the cytosol. cob(II)yrinic acid a,c-diamide reductase, no gene assigned.
- O2 + 2-Octaprenyl-6-methoxyphenol → H2O + 2-Octaprenyl-6-methoxy-1,4-benzoquinone in the cytosol. 2-octaprenyl-6-methoxyphenol hydroxylase, no gene assigned.
- H+ + ocdca + Glycerophosphoglycerol → H2O + 1-Acyl-sn-glycero-3-phosphoglycerol octadecanoyl in the cytosol. Lysophospholipase L1 (2-acylglycerophosphoglycerol, n-C18:0) (periplasm) (EC 3.1.1.5), no gene assigned.
- H+ + ocdca + 1-Acyl-sn-glycero-3-phosphoglycerol octadecanoyl → H2O + Phosphatidylglycerol dioctadecanoyl in the cytosol. Phospholipase A2 (phosphatidylglycerol, n-C18:0) (periplasm) (EC 3.1.1.4), no gene assigned.
- 2 Phosphatidylglycerol dioctadecanoyl → Glycerol + Stearoylcardiolipin (B. subtilis) in the cytosol. stearoyl-cardiolipin synthase, no gene assigned.
- H+ + Glycerophosphoethanolamine + ocdca → H2O + 2-Acyl-sn-glycero-3-phosphoethanolamine (n-C18:0) in the cytosol. Lysophospholipase L2 (2-acylglycerophosphoethanolamine, n-C18:0) (EC 3.1.1.5), no gene assigned.
- H+ + ocdca + 2-Acyl-sn-glycero-3-phosphoethanolamine (n-C18:0) → H2O + phosphatidylethanolamine dioctadecanoyl in the cytosol. Phospholipase A1 (phosphatidylethanolamine, n-C18:0) (periplasm) (EC 3.1.1.32), no gene assigned.
- Isopentenyldiphosphate + all-trans-Hexaprenyl diphosphate → PPi + H+ + all-trans-Heptaprenyl diphosphate in the cytosol. trans-hexaprenyltranstransferase (EC 2.5.1.-, 2.5.1.30), no gene assigned.
- Isopentenyldiphosphate + all-trans-Heptaprenyl diphosphate → PPi + H+ + Farnesylfarnesylgeraniol in the cytosol. rxn12008 (EC 2.5.1.-), no gene assigned.
- S-Adenosyl-L-methionine + Tetrahydropteroyltri-L-glutamate → S-Adenosyl-homocysteine + H+ + 5-Methyltetrahydropteroyltri-L-glutamate in the cytosol. Methyltransferase (EC 2.1.1.-), encoded by 1587_._20_._peg_._1718 or 1587_._20_._peg_._1719.
- CO2 + 2 S-Adenosyl-homocysteine + H+ + Cobalt-precorrin 8 → 2 S-Adenosyl-L-methionine + Cobalt-precorrin 6B in the cytosol. precorrin-6Y C5,15-methyltransferase (decarboxylating) (EC 2.1.1.132), no gene assigned.
- S-Adenosyl-L-methionine + 2-Demethylmenaquinone 8 → S-Adenosyl-homocysteine + H+ + Menaquinone 8 in the cytosol. S-adenosylmethione:2-demethylmenaquinone methyltransferase, no gene assigned.
- S-Adenosyl-homocysteine + H+ + Menaquinone 7 → S-Adenosyl-L-methionine + 2dmmq7 in the cytosol. S-adenosylmethione:2-demthylmenaquinone methyltransferase (menaquinone 7), no gene assigned.
- NADH + CO2 + PPi + H+ + 2dmmq7 → NAD + 1-4-Dihydroxy-2-naphthoate + all-trans-Heptaprenyl diphosphate in the cytosol. 1,4-dihydroxy-2-naphthoate octaprenyltransferase, no gene assigned.
- S-Adenosyl-homocysteine + H+ + Acetaldehyde + Cobalt-precorrin 6 → H2O + S-Adenosyl-L-methionine + Cobalt-precorrin 5 in the cytosol. precorrin-5 C1-methyltransferase (EC 2.1.1.-), no gene assigned.
- S-Adenosyl-homocysteine + Cobalt-precorrin 3 → S-Adenosyl-L-methionine + 2 H+ + Cobalt-precorrin 2 in the cytosol. Cobalt-precorrin-2 C(20)-methyltransferase (EC 2.1.1.151), no gene assigned.
- L-Lactate + Menaquinone 8 → Pyruvate + Menaquinol 8 in the cytosol. L-Lactate dehydrogenase (menaquinone) (EC 1.1.2.3), encoded by 1587_._20_._peg_._1416 or 1587_._20_._peg_._280 or 1587_._20_._peg_._919.
- ATP + H2CO3 + Holo-[carboxylase] ⇌ ADP + Phosphate + H+ + Carboxybiotin-carboxyl-carrier protein in the cytosol. biotin-carboxyl-carrier-protein:carbon-dioxide ligase (ADP-forming) (EC 6.3.4.14), encoded by 1587_._20_._peg_._1729 and 1587_._20_._peg_._1731.
- Acetyl-CoA + Carboxybiotin-carboxyl-carrier protein → Malonyl-CoA + Holo-[carboxylase] in the cytosol. Acetyl-CoA:carbon-dioxide ligase (ADP-forming) (EC 6.4.1.2), encoded by 1587_._20_._peg_._1727 and 1587_._20_._peg_._1728.